Pathway: Metabolic pathways - Flavobacterium magnum (part 1 of 4)
KEGG pathway fmg01100
Organism: Flavobacterium magnum (Prokaryotes > Bacteria > Bacteroidota > Flavobacterium)
Projected from a reference pathway through KEGG orthologs, so not all of it need apply to this organism.
Only part of this genome's gene assignments is listed here.
Class: Pathway map

Fatty acid biosynthesis, elongation (module M00083, complete in this genome):
1. Acetyl-[acyl-carrier protein] + Malonyl-[acyl-carrier protein] <=> Acetoacetyl-[acp]. Acetyl-[acyl-carrier protein] + Malonyl-[acyl-carrier protein] <=> Acetoacetyl-[acp] + CO2 + Acyl-carrier protein (R04355, EC 2.3.1.179). Catalysed by 3-oxoacyl-[acyl-carrier-protein] synthase II: fabF (HYN48_03150).
2. Acetoacetyl-[acp] <=> (3R)-3-Hydroxybutanoyl-[acyl-carrier protein]. Reaction R04533.
3. (3R)-3-Hydroxybutanoyl-[acyl-carrier protein] <=> But-2-enoyl-[acyl-carrier protein]. (3R)-3-Hydroxybutanoyl-[acyl-carrier protein] <=> But-2-enoyl-[acyl-carrier protein] + H2O (R04428, EC 4.2.1.59). Catalysed by UDP-3-O-[3-hydroxymyristoyl] N-acetylglucosamine deacetylase / 3-hydroxyacyl-[acyl-carrier-protein] dehydratase: HYN48_10890.
4. But-2-enoyl-[acyl-carrier protein] <=> Butyryl-[acp]. Butyryl-[acp] + NAD+ <=> But-2-enoyl-[acyl-carrier protein] + NADH + H+ (R04429, EC 1.3.1.9). Catalysed by enoyl-[acyl-carrier protein] reductase II: HYN48_09065.
5. Butyryl-[acp] + Malonyl-[acyl-carrier protein] <=> 3-Oxohexanoyl-[acp]. Butyryl-[acp] + Malonyl-[acyl-carrier protein] <=> 3-Oxohexanoyl-[acp] + CO2 + Acyl-carrier protein (R04952, EC 2.3.1.179). Catalysed by 3-oxoacyl-[acyl-carrier-protein] synthase II: fabF.
6. 3-Oxohexanoyl-[acp] <=> (3R)-3-Hydroxyhexanoyl-[acyl-carrier protein]. Reaction R04953.
7. (3R)-3-Hydroxyhexanoyl-[acyl-carrier protein] <=> trans-Hex-2-enoyl-[acp]. (3R)-3-Hydroxyhexanoyl-[acyl-carrier protein] <=> trans-Hex-2-enoyl-[acp] + H2O (R04954, EC 4.2.1.59). Catalysed by UDP-3-O-[3-hydroxymyristoyl] N-acetylglucosamine deacetylase / 3-hydroxyacyl-[acyl-carrier-protein] dehydratase: HYN48_10890.
8. trans-Hex-2-enoyl-[acp] <=> Hexanoyl-[acp]. Hexanoyl-[acp] + NAD+ <=> trans-Hex-2-enoyl-[acp] + NADH + H+ (R04955, EC 1.3.1.9). Catalysed by enoyl-[acyl-carrier protein] reductase II: HYN48_09065.
9. Hexanoyl-[acp] + Malonyl-[acyl-carrier protein] <=> 3-Oxooctanoyl-[acp]. Hexanoyl-[acp] + Malonyl-[acyl-carrier protein] <=> 3-Oxooctanoyl-[acp] + CO2 + Acyl-carrier protein (R04957, EC 2.3.1.179). Catalysed by 3-oxoacyl-[acyl-carrier-protein] synthase II: fabF.
10. 3-Oxooctanoyl-[acp] <=> (3R)-3-Hydroxyoctanoyl-[acyl-carrier protein]. Reaction R04536.
11. (3R)-3-Hydroxyoctanoyl-[acyl-carrier protein] <=> trans-Oct-2-enoyl-[acp]. (3R)-3-Hydroxyoctanoyl-[acyl-carrier protein] <=> trans-Oct-2-enoyl-[acp] + H2O (R04537, EC 4.2.1.59). Catalysed by UDP-3-O-[3-hydroxymyristoyl] N-acetylglucosamine deacetylase / 3-hydroxyacyl-[acyl-carrier-protein] dehydratase: HYN48_10890.
12. trans-Oct-2-enoyl-[acp] <=> Octanoyl-[acp]. Octanoyl-[acp] + NAD+ <=> trans-Oct-2-enoyl-[acp] + NADH + H+ (R04958, EC 1.3.1.9). Catalysed by enoyl-[acyl-carrier protein] reductase II: HYN48_09065.
13. Octanoyl-[acp] + Malonyl-[acyl-carrier protein] <=> 3-Oxodecanoyl-[acp]. Octanoyl-[acp] + Malonyl-[acyl-carrier protein] <=> 3-Oxodecanoyl-[acp] + CO2 + Acyl-carrier protein (R04960, EC 2.3.1.179). Catalysed by 3-oxoacyl-[acyl-carrier-protein] synthase II: fabF.
14. 3-Oxodecanoyl-[acp] <=> (3R)-3-Hydroxydecanoyl-[acyl-carrier protein]. Reaction R04534.
15. (3R)-3-Hydroxydecanoyl-[acyl-carrier protein] <=> trans-Dec-2-enoyl-[acp]. (3R)-3-Hydroxydecanoyl-[acyl-carrier protein] <=> trans-Dec-2-enoyl-[acp] + H2O (R04535, EC 4.2.1.59). Catalysed by UDP-3-O-[3-hydroxymyristoyl] N-acetylglucosamine deacetylase / 3-hydroxyacyl-[acyl-carrier-protein] dehydratase: HYN48_10890.
16. trans-Dec-2-enoyl-[acp] <=> Decanoyl-[acp]. Decanoyl-[acp] + NAD+ <=> trans-Dec-2-enoyl-[acp] + NADH + H+ (R04961, EC 1.3.1.9). Catalysed by enoyl-[acyl-carrier protein] reductase II: HYN48_09065.
17. Decanoyl-[acp] + Malonyl-[acyl-carrier protein] <=> 3-Oxododecanoyl-[acp]. Decanoyl-[acp] + Malonyl-[acyl-carrier protein] <=> 3-Oxododecanoyl-[acp] + CO2 + Acyl-carrier protein (R04963, EC 2.3.1.179). Catalysed by 3-oxoacyl-[acyl-carrier-protein] synthase II: fabF.
18. 3-Oxododecanoyl-[acp] <=> (3R)-3-Hydroxydodecanoyl-[acyl-carrier protein]. Reaction R04964.
19. (3R)-3-Hydroxydodecanoyl-[acyl-carrier protein] <=> trans-Dodec-2-enoyl-[acp]. (3R)-3-Hydroxydodecanoyl-[acyl-carrier protein] <=> trans-Dodec-2-enoyl-[acp] + H2O (R04965, EC 4.2.1.59). Catalysed by UDP-3-O-[3-hydroxymyristoyl] N-acetylglucosamine deacetylase / 3-hydroxyacyl-[acyl-carrier-protein] dehydratase: HYN48_10890.
20. trans-Dodec-2-enoyl-[acp] <=> Dodecanoyl-[acyl-carrier protein]. Dodecanoyl-[acyl-carrier protein] + NAD+ <=> trans-Dodec-2-enoyl-[acp] + NADH + H+ (R04724, EC 1.3.1.9). Catalysed by enoyl-[acyl-carrier protein] reductase II: HYN48_09065.
21. Dodecanoyl-[acyl-carrier protein] + Malonyl-[acyl-carrier protein] <=> 3-Oxotetradecanoyl-[acp]. Dodecanoyl-[acyl-carrier protein] + Malonyl-[acyl-carrier protein] <=> 3-Oxotetradecanoyl-[acp] + CO2 + Acyl-carrier protein (R04726, EC 2.3.1.179). Catalysed by 3-oxoacyl-[acyl-carrier-protein] synthase II: fabF.
22. 3-Oxotetradecanoyl-[acp] <=> (3R)-3-Hydroxytetradecanoyl-[acyl-carrier protein]. Reaction R04566.
23. (3R)-3-Hydroxytetradecanoyl-[acyl-carrier protein] <=> trans-Tetradec-2-enoyl-[acp]. (3R)-3-Hydroxytetradecanoyl-[acyl-carrier protein] <=> trans-Tetradec-2-enoyl-[acp] + H2O (R04568, EC 4.2.1.59). Catalysed by UDP-3-O-[3-hydroxymyristoyl] N-acetylglucosamine deacetylase / 3-hydroxyacyl-[acyl-carrier-protein] dehydratase: HYN48_10890.
24. trans-Tetradec-2-enoyl-[acp] <=> Tetradecanoyl-[acp]. Tetradecanoyl-[acp] + NAD+ <=> trans-Tetradec-2-enoyl-[acp] + NADH + H+ (R04966, EC 1.3.1.9). Catalysed by enoyl-[acyl-carrier protein] reductase II: HYN48_09065.
25. Tetradecanoyl-[acp] + Malonyl-[acyl-carrier protein] <=> 3-Oxohexadecanoyl-[acp]. Tetradecanoyl-[acp] + Malonyl-[acyl-carrier protein] <=> 3-Oxohexadecanoyl-[acp] + CO2 + Acyl-carrier protein (R04968, EC 2.3.1.179). Catalysed by 3-oxoacyl-[acyl-carrier-protein] synthase II: fabF.
26. 3-Oxohexadecanoyl-[acp] <=> (3R)-3-Hydroxypalmitoyl-[acyl-carrier protein]. Reaction R04543.
27. (3R)-3-Hydroxypalmitoyl-[acyl-carrier protein] <=> trans-Hexadec-2-enoyl-[acp]. (3R)-3-Hydroxypalmitoyl-[acyl-carrier protein] <=> trans-Hexadec-2-enoyl-[acp] + H2O (R04544, EC 4.2.1.59). Catalysed by UDP-3-O-[3-hydroxymyristoyl] N-acetylglucosamine deacetylase / 3-hydroxyacyl-[acyl-carrier-protein] dehydratase: HYN48_10890.
28. trans-Hexadec-2-enoyl-[acp] <=> Hexadecanoyl-[acp]. Hexadecanoyl-[acp] + NAD+ <=> trans-Hexadec-2-enoyl-[acp] + NADH + H+ (R04969, EC 1.3.1.9). Catalysed by enoyl-[acyl-carrier protein] reductase II: HYN48_09065.

De novo purine biosynthesis, PRPP + glutamine => IMP (module M00048, complete in this genome):
1. 5-Phospho-alpha-D-ribose 1-diphosphate + L-Glutamine <=> 5-Phosphoribosylamine. 5-Phosphoribosylamine + Diphosphate + L-Glutamate <=> L-Glutamine + 5-Phospho-alpha-D-ribose 1-diphosphate + H2O (R01072, EC 2.4.2.14). Catalysed by amidophosphoribosyltransferase: HYN48_03125.
2. 5-Phosphoribosylamine <=> 5'-Phosphoribosylglycinamide. ATP + 5-Phosphoribosylamine + Glycine <=> ADP + Orthophosphate + 5'-Phosphoribosylglycinamide (R04144, EC 6.3.4.13). Catalysed by phosphoribosylamine---glycine ligase: HYN48_03600.
3. 5'-Phosphoribosylglycinamide <=> 5'-Phosphoribosyl-N-formylglycinamide. 10-Formyltetrahydrofolate + 5'-Phosphoribosylglycinamide <=> Tetrahydrofolate + 5'-Phosphoribosyl-N-formylglycinamide (R04325, EC 2.1.2.2). Catalysed by phosphoribosylglycinamide formyltransferase 1: HYN48_03140. Alternatively: Formate + ATP + 5'-Phosphoribosylglycinamide <=> ADP + Orthophosphate + 5'-Phosphoribosyl-N-formylglycinamide (R06974, EC 6.3.1.21). Catalysed by phosphoribosylglycinamide formyltransferase 2: purT (HYN48_01610).
4. 5'-Phosphoribosyl-N-formylglycinamide <=> 2-(Formamido)-N1-(5'-phosphoribosyl)acetamidine. ATP + 5'-Phosphoribosyl-N-formylglycinamide + L-Glutamine + H2O <=> ADP + Orthophosphate + 2-(Formamido)-N1-(5'-phosphoribosyl)acetamidine + L-Glutamate (R04463, EC 6.3.5.3). Catalysed by phosphoribosylformylglycinamidine synthase: HYN48_10260.
5. 2-(Formamido)-N1-(5'-phosphoribosyl)acetamidine <=> Aminoimidazole ribotide. ATP + 2-(Formamido)-N1-(5'-phosphoribosyl)acetamidine <=> ADP + Orthophosphate + Aminoimidazole ribotide (R04208, EC 6.3.3.1). Catalysed by phosphoribosylformylglycinamidine cyclo-ligase: HYN48_14470.
6. Aminoimidazole ribotide <=> 5-Carboxyamino-1-(5-phospho-D-ribosyl)imidazole. ATP + Aminoimidazole ribotide + HCO3- <=> ADP + Orthophosphate + 5-Carboxyamino-1-(5-phospho-D-ribosyl)imidazole (R07404, EC 6.3.4.18). Catalysed by 5-(carboxyamino)imidazole ribonucleotide synthase: HYN48_06315.
7. 5-Carboxyamino-1-(5-phospho-D-ribosyl)imidazole <=> 1-(5-Phospho-D-ribosyl)-5-amino-4-imidazolecarboxylate (R07405, EC 5.4.99.18). Catalysed by 5-(carboxyamino)imidazole ribonucleotide mutase: purE (HYN48_06310).
8. 1-(5-Phospho-D-ribosyl)-5-amino-4-imidazolecarboxylate <=> 1-(5'-Phosphoribosyl)-5-amino-4-(N-succinocarboxamide)-imidazole. ATP + 1-(5-Phospho-D-ribosyl)-5-amino-4-imidazolecarboxylate + L-Aspartate <=> ADP + Orthophosphate + 1-(5'-Phosphoribosyl)-5-amino-4-(N-succinocarboxamide)-imidazole (R04591, EC 6.3.2.6). Catalysed by phosphoribosylaminoimidazole-succinocarboxamide synthase: HYN48_09445.
9. 1-(5'-Phosphoribosyl)-5-amino-4-(N-succinocarboxamide)-imidazole <=> 1-(5'-Phosphoribosyl)-5-amino-4-imidazolecarboxamide. 1-(5'-Phosphoribosyl)-5-amino-4-(N-succinocarboxamide)-imidazole <=> Fumarate + 1-(5'-Phosphoribosyl)-5-amino-4-imidazolecarboxamide (R04559, EC 4.3.2.2). Catalysed by adenylosuccinate lyase: HYN48_09300.
10. 1-(5'-Phosphoribosyl)-5-amino-4-imidazolecarboxamide <=> 1-(5'-Phosphoribosyl)-5-formamido-4-imidazolecarboxamide. 10-Formyltetrahydrofolate + 1-(5'-Phosphoribosyl)-5-amino-4-imidazolecarboxamide <=> Tetrahydrofolate + 1-(5'-Phosphoribosyl)-5-formamido-4-imidazolecarboxamide (R04560, EC 2.1.2.3). Catalysed by phosphoribosylaminoimidazolecarboxamide formyltransferase / IMP cyclohydrolase: HYN48_05665.
11. 1-(5'-Phosphoribosyl)-5-formamido-4-imidazolecarboxamide <=> IMP. IMP + H2O <=> 1-(5'-Phosphoribosyl)-5-formamido-4-imidazolecarboxamide (R01127, EC 3.5.4.10). Catalysed by phosphoribosylaminoimidazolecarboxamide formyltransferase / IMP cyclohydrolase: HYN48_05665.

Citrate cycle (TCA cycle, Krebs cycle) (module M00009, complete in this genome):
1. Acetyl-CoA + Oxaloacetate <=> Citrate. Citrate + CoA <=> Acetyl-CoA + H2O + Oxaloacetate (R00351, EC 2.3.3.1). Catalysed by citrate synthase: gltA (HYN48_00435).
2. Citrate <=> Isocitrate. Citrate <=> cis-Aconitate + H2O (R01325, EC 4.2.1.3). Catalysed by aconitate hydratase: HYN48_00090. Then: Isocitrate <=> cis-Aconitate + H2O (R01900, EC 4.2.1.3). Catalysed by aconitate hydratase: HYN48_00090. Alternatively: Citrate <=> Isocitrate (R01324, EC 4.2.1.3). Catalysed by aconitate hydratase: HYN48_00090.
3. Isocitrate <=> 2-Oxoglutarate. Isocitrate + NADP+ <=> Oxalosuccinate + NADPH + H+ (R01899, EC 1.1.1.42). Catalysed by isocitrate dehydrogenase: HYN48_09170. Then: Oxalosuccinate <=> 2-Oxoglutarate + CO2 (R00268, EC 1.1.1.42). Catalysed by isocitrate dehydrogenase: HYN48_09170. Alternatively: Isocitrate + NADP+ <=> 2-Oxoglutarate + CO2 + NADPH + H+ (R00267, EC 1.1.1.42). Catalysed by isocitrate dehydrogenase: HYN48_09170.
4. 2-Oxoglutarate + Enzyme N6-(lipoyl)lysine => [Dihydrolipoyllysine-residue succinyltransferase] S-succinyldihydrolipoyllysine. 2-Oxoglutarate + Thiamin diphosphate <=> 3-Carboxy-1-hydroxypropyl-ThPP + CO2 (R00621, EC 1.2.4.2). Catalysed by 2-oxoglutarate dehydrogenase E1 component: HYN48_02335. Then: 3-Carboxy-1-hydroxypropyl-ThPP + Enzyme N6-(lipoyl)lysine <=> [Dihydrolipoyllysine-residue succinyltransferase] S-succinyldihydrolipoyllysine + Thiamin diphosphate (R03316, EC 1.2.4.2). Catalysed by 2-oxoglutarate dehydrogenase E1 component: HYN48_02335. Alternatively: 2-Oxoglutarate + Enzyme N6-(lipoyl)lysine <=> [Dihydrolipoyllysine-residue succinyltransferase] S-succinyldihydrolipoyllysine + CO2 (R01700, EC 1.2.4.2). Catalysed by 2-oxoglutarate dehydrogenase E1 component: HYN48_02335.
5. [Dihydrolipoyllysine-residue succinyltransferase] S-succinyldihydrolipoyllysine => Succinyl-CoA + Enzyme N6-(dihydrolipoyl)lysine. Succinyl-CoA + Enzyme N6-(dihydrolipoyl)lysine <=> CoA + [Dihydrolipoyllysine-residue succinyltransferase] S-succinyldihydrolipoyllysine (R02570, EC 2.3.1.61). Catalysed by 2-oxoglutarate dehydrogenase E2 component (dihydrolipoamide succinyltransferase): HYN48_00810, HYN48_02330, HYN48_07930.
6. Enzyme N6-(dihydrolipoyl)lysine <=> Enzyme N6-(lipoyl)lysine. Enzyme N6-(dihydrolipoyl)lysine + NAD+ <=> Enzyme N6-(lipoyl)lysine + NADH + H+ (R07618, EC 1.8.1.4). Catalysed by dihydrolipoyl dehydrogenase: lpdA (HYN48_10395), lpdA (HYN48_10625).
7. Succinyl-CoA <=> Succinate. ATP + Succinate + CoA <=> ADP + Orthophosphate + Succinyl-CoA (R00405, EC 6.2.1.5). Catalysed by succinyl-CoA synthetase alpha subunit: HYN48_10915; succinyl-CoA synthetase beta subunit: HYN48_09100.
8. Succinate <=> Fumarate. Quinone + Succinate <=> Hydroquinone + Fumarate (R02164, EC 1.3.5.1). Catalysed by succinate dehydrogenase flavoprotein subunit: HYN48_04170; succinate dehydrogenase iron-sulfur subunit: HYN48_04155; succinate dehydrogenase cytochrome b subunit: HYN48_04175.
9. Fumarate <=> (S)-Malate. (S)-Malate <=> Fumarate + H2O (R01082, EC 4.2.1.2). Catalysed by fumarate hydratase, class II: fumC (HYN48_11155).
10. (S)-Malate <=> Oxaloacetate. (S)-Malate + NAD+ <=> Oxaloacetate + NADH + H+ (R00342, EC 1.1.1.37). Catalysed by malate dehydrogenase: HYN48_14525.

Deoxyribonucleotide biosynthesis, ADP/GDP/CDP/UDP => dATP/dGTP/dCTP/dUTP (module M00053, complete in this genome):
1. ADP <=> dADP. dADP + Thioredoxin disulfide + H2O <=> Thioredoxin + ADP (R02017, EC 1.17.4.1). Catalysed by ribonucleoside-diphosphate reductase alpha chain: HYN48_02645; ribonucleoside-diphosphate reductase beta chain: HYN48_02650.
2. dADP <=> dATP. ATP + dADP <=> ADP + dATP (R01137, EC 2.7.4.6). Catalysed by nucleoside-diphosphate kinase: HYN48_08015.
3. New starting compound: GDP <=> dGDP. dGDP + Thioredoxin disulfide + H2O <=> GDP + Thioredoxin (R02019, EC 1.17.4.1). Catalysed by ribonucleoside-diphosphate reductase alpha chain: HYN48_02645; ribonucleoside-diphosphate reductase beta chain: HYN48_02650.
4. dGDP <=> dGTP. ATP + dGDP <=> ADP + dGTP (R01857, EC 2.7.4.6). Catalysed by nucleoside-diphosphate kinase: HYN48_08015.
5. New starting compound: CDP <=> dCDP. dCDP + Thioredoxin disulfide + H2O <=> Thioredoxin + CDP (R02024, EC 1.17.4.1). Catalysed by ribonucleoside-diphosphate reductase alpha chain: HYN48_02645; ribonucleoside-diphosphate reductase beta chain: HYN48_02650.
6. dCDP <=> dCTP. ATP + dCDP <=> ADP + dCTP (R02326, EC 2.7.4.6). Catalysed by nucleoside-diphosphate kinase: HYN48_08015.
7. New starting compound: UDP <=> dUDP. dUDP + Thioredoxin disulfide + H2O <=> Thioredoxin + UDP (R02018, EC 1.17.4.1). Catalysed by ribonucleoside-diphosphate reductase alpha chain: HYN48_02645; ribonucleoside-diphosphate reductase beta chain: HYN48_02650.
8. dUDP <=> dUTP. ATP + dUDP <=> ADP + dUTP (R02331, EC 2.7.4.6). Catalysed by nucleoside-diphosphate kinase: HYN48_08015.

Gluconeogenesis, oxaloacetate => fructose-6P (module M00003, complete in this genome):
1. Oxaloacetate <=> Phosphoenolpyruvate. ATP + Oxaloacetate <=> ADP + Phosphoenolpyruvate + CO2 (R00341, EC 4.1.1.49). Catalysed by phosphoenolpyruvate carboxykinase (ATP): pckA (HYN48_02270).
2. Phosphoenolpyruvate <=> 2-Phospho-D-glycerate. 2-Phospho-D-glycerate <=> Phosphoenolpyruvate + H2O (R00658, EC 4.2.1.11). Catalysed by enolase 1/2/3: HYN48_00480.
3. 2-Phospho-D-glycerate <=> 3-Phospho-D-glycerate (R01518, EC 5.4.2.12). Catalysed by 2,3-bisphosphoglycerate-independent phosphoglycerate mutase: HYN48_01515.
4. 3-Phospho-D-glycerate <=> 3-Phospho-D-glyceroyl phosphate. ATP + 3-Phospho-D-glycerate <=> ADP + 3-Phospho-D-glyceroyl phosphate (R01512, EC 2.7.2.3). Catalysed by phosphoglycerate kinase: pgk (HYN48_04200).
5. 3-Phospho-D-glyceroyl phosphate <=> D-Glyceraldehyde 3-phosphate. D-Glyceraldehyde 3-phosphate + Orthophosphate + NAD+ <=> 3-Phospho-D-glyceroyl phosphate + NADH + H+ (R01061, EC 1.2.1.12). Catalysed by glyceraldehyde 3-phosphate dehydrogenase (phosphorylating): HYN48_00060, gap (HYN48_07105), gap (HYN48_11500).
6. D-Glyceraldehyde 3-phosphate <=> Glycerone phosphate (R01015, EC 5.3.1.1). Catalysed by triosephosphate isomerase (TIM): HYN48_09840.
7. Glycerone phosphate + D-Glyceraldehyde 3-phosphate <=> D-Fructose 1,6-bisphosphate. D-Fructose 1,6-bisphosphate <=> Glycerone phosphate + D-Glyceraldehyde 3-phosphate (R01068, EC 4.1.2.13). Catalysed by fructose-bisphosphate aldolase, class II: HYN48_05750.
8. D-Fructose 1,6-bisphosphate <=> D-Fructose 6-phosphate. D-Fructose 1,6-bisphosphate + H2O <=> D-Fructose 6-phosphate + Orthophosphate (R00762, EC 3.1.3.11). Catalysed by fructose-1,6-bisphosphatase I: HYN48_02695.

Guanine ribonucleotide biosynthesis, IMP => GDP,GTP (module M00050, complete in this genome):
1. IMP <=> Xanthosine 5'-phosphate. IMP + NAD+ + H2O <=> Xanthosine 5'-phosphate + NADH + H+ (R01130, EC 1.1.1.205). Catalysed by IMP dehydrogenase: HYN48_09290.
2. Xanthosine 5'-phosphate <=> GMP. ATP + Xanthosine 5'-phosphate + Ammonia <=> AMP + Diphosphate + GMP (R01230, EC 6.3.5.2). Catalysed by GMP synthase (glutamine-hydrolysing): HYN48_12590. Alternatively: ATP + Xanthosine 5'-phosphate + L-Glutamine + H2O <=> AMP + Diphosphate + GMP + L-Glutamate (R01231, EC 6.3.5.2). Catalysed by GMP synthase (glutamine-hydrolysing): HYN48_12590.
3. GMP <=> GDP. ATP + GMP <=> ADP + GDP (R00332, EC 2.7.4.8). Catalysed by guanylate kinase: HYN48_02970.
4. GDP <=> GTP. ATP + GDP <=> ADP + GTP (R00330, EC 2.7.4.6). Catalysed by nucleoside-diphosphate kinase: HYN48_08015.

Heme biosynthesis, plants and bacteria, glutamate => heme (module M00121, complete in this genome):
1. L-Glutamate <=> L-Glutamyl-tRNA(Glu). Reaction R05578.
2. L-Glutamyl-tRNA(Glu) <=> (S)-4-Amino-5-oxopentanoate. L-Glutamyl-tRNA(Glu) + NADPH + H+ <=> (S)-4-Amino-5-oxopentanoate + tRNA(Glu) + NADP+ (R04109, EC 1.2.1.70). Catalysed by glutamyl-tRNA reductase: hemA (HYN48_03255).
3. (S)-4-Amino-5-oxopentanoate <=> 5-Aminolevulinate. 5-Aminolevulinate <=> (S)-4-Amino-5-oxopentanoate (R02272, EC 5.4.3.8). Catalysed by glutamate-1-semialdehyde 2,1-aminomutase: hemL (HYN48_00760).
4. 5-Aminolevulinate <=> Porphobilinogen. Reaction R00036.
5. Porphobilinogen <=> Hydroxymethylbilane. Reaction R00084.
6. Hydroxymethylbilane <=> Uroporphyrinogen III. Reaction R03165.
7. Uroporphyrinogen III <=> Coproporphyrinogen III. Uroporphyrinogen III <=> Coproporphyrinogen III + 4 CO2 (R03197, EC 4.1.1.37). Catalysed by uroporphyrinogen decarboxylase: hemE (HYN48_03270).
8. Coproporphyrinogen III <=> Protoporphyrinogen IX. Coproporphyrinogen III + 2 S-Adenosyl-L-methionine <=> Protoporphyrinogen IX + 2 CO2 + 2 L-Methionine + 2 5'-Deoxyadenosine (R06895, EC 1.3.98.3). Catalysed by oxygen-independent coproporphyrinogen III oxidase: hemN (HYN48_13015).
9. Protoporphyrinogen IX <=> Protoporphyrin. Protoporphyrinogen IX + 3 Acceptor <=> Protoporphyrin + 3 Reduced acceptor (R12605, EC 1.3.99.-). Catalysed by protoporphyrinogen IX oxidase: HYN48_03235.
10. Protoporphyrin <=> Heme. Reaction R00310.

Methionine degradation (module M00035, complete in this genome):
1. L-Methionine <=> S-Adenosyl-L-methionine. Orthophosphate + Diphosphate + S-Adenosyl-L-methionine <=> ATP + L-Methionine + H2O (R00177, EC 2.5.1.6). Catalysed by S-adenosylmethionine synthetase: HYN48_05795.
2. S-Adenosyl-L-methionine <=> S-Adenosyl-L-homocysteine. S-Adenosyl-L-methionine + DNA cytosine <=> S-Adenosyl-L-homocysteine + 5-Methylcytosine in DNA (R04858, EC 2.1.1.37). Catalysed by DNA (cytosine-5)-methyltransferase 1: HYN48_04420.
3. S-Adenosyl-L-homocysteine <=> L-Homocysteine. S-Adenosyl-L-homocysteine + H2O <=> Adenosine + L-Homocysteine (R00192, EC 3.13.2.1). Catalysed by adenosylhomocysteinase: HYN48_02530.
4. L-Serine + L-Homocysteine <=> L-Cystathionine. L-Serine + L-Homocysteine <=> L-Cystathionine + H2O (R01290, EC 4.2.1.22). Catalysed by cystathionine beta-synthase: HYN48_06445, HYN48_11650.

Adenine ribonucleotide biosynthesis, IMP => ADP,ATP (module M00049, complete in this genome):
1. IMP <=> N6-(1,2-Dicarboxyethyl)-AMP. GTP + IMP + L-Aspartate <=> GDP + Orthophosphate + N6-(1,2-Dicarboxyethyl)-AMP (R01135, EC 6.3.4.4). Catalysed by adenylosuccinate synthase: HYN48_14710.
2. N6-(1,2-Dicarboxyethyl)-AMP <=> AMP. N6-(1,2-Dicarboxyethyl)-AMP <=> Fumarate + AMP (R01083, EC 4.3.2.2). Catalysed by adenylosuccinate lyase: HYN48_09300.
3. AMP <=> ADP. ATP + AMP <=> 2 ADP (R00127, EC 2.7.4.3). Catalysed by adenylate kinase: HYN48_06500.
4. ADP <=> ATP. ATP + NDP <=> ADP + Nucleoside triphosphate (R00331, EC 2.7.4.6). Catalysed by nucleoside-diphosphate kinase: HYN48_08015.

Pentose phosphate pathway, non-oxidative phase, fructose-6P => ribose-5P (module M00007, complete in this genome):
1. D-Fructose 6-phosphate + D-Glyceraldehyde 3-phosphate <=> D-Erythrose 4-phosphate + D-Xylulose 5-phosphate (R01067, EC 2.2.1.1). Catalysed by transketolase: HYN48_07425.
2. D-Erythrose 4-phosphate + D-Fructose 6-phosphate <=> Sedoheptulose 7-phosphate + D-Glyceraldehyde 3-phosphate. Sedoheptulose 7-phosphate + D-Glyceraldehyde 3-phosphate <=> D-Erythrose 4-phosphate + D-Fructose 6-phosphate (R08575, EC 2.2.1.2). Catalysed by transaldolase: fsa (HYN48_12900).
3. Sedoheptulose 7-phosphate + D-Glyceraldehyde 3-phosphate <=> D-Ribose 5-phosphate + D-Xylulose 5-phosphate (R01641, EC 2.2.1.1). Catalysed by transketolase: HYN48_07425.
4. D-Xylulose 5-phosphate <=> D-Ribulose 5-phosphate. Reaction R01529.
5. D-Ribulose 5-phosphate <=> D-Ribose 5-phosphate. D-Ribose 5-phosphate <=> D-Ribulose 5-phosphate (R01056, EC 5.3.1.6). Catalysed by ribose 5-phosphate isomerase B: rpiB (HYN48_03755).

Glycine cleavage system (module M00621, complete in this genome):
1. Glycine + Lipoylprotein <=> [Protein]-S8-aminomethyldihydrolipoyllysine + CO2 (R03425, EC 1.4.4.2). Catalysed by glycine cleavage system P protein (glycine dehydrogenase): gcvP (HYN48_06290).
2. [Protein]-S8-aminomethyldihydrolipoyllysine + Tetrahydrofolate <=> Dihydrolipoylprotein + 5,10-Methylenetetrahydrofolate + Ammonia (R04125, EC 2.1.2.10). Catalysed by glycine cleavage system T protein (aminomethyltransferase): gcvT (HYN48_11610).
3. Dihydrolipoylprotein <=> Lipoylprotein. Dihydrolipoylprotein + NAD+ <=> Lipoylprotein + NADH + H+ (R03815, EC 1.8.1.4). Catalysed by dihydrolipoyl dehydrogenase: lpdA.
4. From the substrate of step 2: Glycine + Tetrahydrofolate <=> Ammonia + 5,10-Methylenetetrahydrofolate. Glycine + Tetrahydrofolate + NAD+ <=> 5,10-Methylenetetrahydrofolate + Ammonia + CO2 + NADH + H+ (R01221, EC 1.4.1.27). Catalysed by glycine cleavage system P protein (glycine dehydrogenase): gcvP; dihydrolipoyl dehydrogenase: lpdA; glycine cleavage system T protein (aminomethyltransferase): gcvT; glycine cleavage system H protein: gcvH (HYN48_05235).

Galactose degradation, Leloir pathway, galactose => alpha-D-glucose-1P (module M00632, complete in this genome):
1. D-Galactose <=> alpha-D-Galactose (R10619, EC 5.1.3.3). Catalysed by aldose 1-epimerase: HYN48_04920.
2. alpha-D-Galactose <=> alpha-D-Galactose 1-phosphate. ATP + alpha-D-Galactose <=> ADP + alpha-D-Galactose 1-phosphate (R01092, EC 2.7.1.6). Catalysed by galactokinase: galK (HYN48_04910).
3. alpha-D-Galactose 1-phosphate + UDP-glucose <=> UDP-alpha-D-galactose + D-Glucose 1-phosphate. UDP-glucose + alpha-D-Galactose 1-phosphate <=> D-Glucose 1-phosphate + UDP-alpha-D-galactose (R00955, EC 2.7.7.12). Catalysed by UDPglucose--hexose-1-phosphate uridylyltransferase: HYN48_04905.
4. UDP-alpha-D-galactose <=> UDP-glucose. UDP-glucose <=> UDP-alpha-D-galactose (R00291, EC 5.1.3.2). Catalysed by UDP-glucose 4-epimerase: galE (HYN48_01630).

Fatty acid biosynthesis, initiation (module M00082, complete in this genome):
1. Acetyl-CoA <=> Malonyl-CoA. ATP + Acetyl-CoA + HCO3- <=> ADP + Orthophosphate + Malonyl-CoA (R00742, EC 6.4.1.2). Catalysed by acetyl-CoA carboxylase, biotin carboxylase subunit: accC (HYN48_04000); acetyl-CoA carboxylase carboxyl transferase subunit alpha: HYN48_08170; acetyl-CoA carboxylase carboxyl transferase subunit beta: accD (HYN48_05755); acetyl-CoA carboxylase biotin carboxyl carrier protein: HYN48_03995.
2. Malonyl-CoA <=> Malonyl-[acyl-carrier protein]. Malonyl-CoA + Acyl-carrier protein <=> CoA + Malonyl-[acyl-carrier protein] (R01626, EC 2.3.1.39). Catalysed by [acyl-carrier-protein] S-malonyltransferase: fabD (HYN48_01625).
3. From the substrate of step 1: Acetyl-CoA <=> Acetyl-[acyl-carrier protein]. Reaction R01624.
4. Acetyl-[acyl-carrier protein] + Malonyl-[acyl-carrier protein] <=> Acetoacetyl-[acp]. Reaction R04355 (fabF), as in step 1 of module M00083.
Alternative to steps 3-4: Acetyl-CoA + Malonyl-[acyl-carrier protein] <=> Acetoacetyl-[acp]. Acetyl-CoA + Malonyl-[acyl-carrier protein] <=> Acetoacetyl-[acp] + CoA + CO2 (R10707, EC 2.3.1.180). Catalysed by 3-oxoacyl-[acyl-carrier-protein] synthase III: HYN48_07005.

Lipoic acid biosynthesis, plants and bacteria, octanoyl-ACP => dihydrolipoyl-E2/H (module M00881, complete in this genome):
1. Octanoyl-[acp] <=> [Lipoyl-carrier protein E2]-N6-octanoyl-L-lysine. Octanoyl-[acp] + Lipoyl-carrier protein E2 <=> [Lipoyl-carrier protein E2]-N6-octanoyl-L-lysine + Acyl-carrier protein (R12427, EC 2.3.1.181). Catalysed by lipoyl(octanoyl) transferase: HYN48_00735.
2. [Lipoyl-carrier protein E2]-N6-octanoyl-L-lysine <=> Enzyme N6-(dihydrolipoyl)lysine. [Lipoyl-carrier protein E2]-N6-octanoyl-L-lysine + [Fe-S] cluster scaffold protein carrying a [4Fe-4S]2+ cluster + 2 S-Adenosyl-L-methionine + 2 Reduced [2Fe-2S] ferredoxin + 8 H+ <=> Enzyme N6-(dihydrolipoyl)lysine + [Fe-S] cluster scaffold protein + 2 Hydrogen sulfide + 4 Fe2+ + 2 L-Methionine + 2 5'-Deoxyadenosine + 2 Oxidized [2Fe-2S] ferredoxin (R12423, EC 2.8.1.8). Catalysed by lipoyl synthase: lipA (HYN48_07110).
3. From the substrate of step 1: Octanoyl-[acp] <=> [Glycine cleavage system H]-N6-octanoyl-L-lysine. Octanoyl-[acp] + Glycine cleavage system H <=> [Glycine cleavage system H]-N6-octanoyl-L-lysine + Acyl-carrier protein (R12428, EC 2.3.1.181). Catalysed by lipoyl(octanoyl) transferase: HYN48_00735.
4. [Glycine cleavage system H]-N6-octanoyl-L-lysine <=> Dihydrolipoylprotein. [Glycine cleavage system H]-N6-octanoyl-L-lysine + [Fe-S] cluster scaffold protein carrying a [4Fe-4S]2+ cluster + 2 S-Adenosyl-L-methionine + 2 Reduced [2Fe-2S] ferredoxin + 8 H+ <=> Dihydrolipoylprotein + [Fe-S] cluster scaffold protein + 2 Hydrogen sulfide + 4 Fe2+ + 2 L-Methionine + 2 5'-Deoxyadenosine + 2 Oxidized [2Fe-2S] ferredoxin (R12424, EC 2.8.1.8). Catalysed by lipoyl synthase: lipA.
